peptidoglycan maturation (meso-diaminopimelate containing) in an organism or community that the file does not name
Subsystem of Cecum.out.p_ctg.gfa.seq.fa.len.linear.fa.bin.762 (ParkinsonLab/ChickenGIT_modeling), a genome-scale metabolic model of an organism or community that the file does not name. It holds 5 reactions and 1 gene.

- H2O + two linked disacharide pentapeptide murein units (uncrosslinked, middle of chain) <-> D-Alanine + two linked disacharide pentapeptide and tetrapeptide murein units (uncrosslinked, middle of chain) in the cytosol. murein D,D-carboxypeptidase (murein5p5p) (periplasm) (EC 3.4.16.4), encoded by sequence_1_769937_771796.
- D-Alanine + two disacharide linked murein units, tetrapeptide corsslinked tetrapeptide (A2pm->D-ala) (middle of chain) -> H2O + two disacharide linked murein units, pentapeptide crosslinked tetrapeptide (A2pm->D-ala) (middle of chain) in the cytosol. murein D,D-carboxypeptidase (murein5px4p) (periplasm) (EC 3.4.16.4), encoded by sequence_1_769937_771796.
- D-Alanine + three disacharide linked murein units (tetrapeptide crosslinked tetrapeptide (A2pm->D-ala) & tetrapeptide corsslinked tetrapeptide (A2pm->D-ala)) (middle of chain) -> H2O + three disacharide linked murein units (pentapeptide crosslinked tetrapeptide (A2pm->D-ala) tetrapeptide corsslinked tetrapeptide (A2pm->D-ala)) (middle of chain) in the cytosol. murein D,D-carboxypeptidase (murein5px4px4p) (periplasm) (EC 3.4.16.4), encoded by sequence_1_769937_771796.
- H2O + two linked disacharide pentapeptide and tetrapeptide murein units (uncrosslinked, middle of chain) <-> D-Alanine + two linked disacharide tetrapeptide murein units (uncrosslinked, middle of chain) in the cytosol. murein D,D-carboxypeptidase (murein5p4p) (periplasm) (EC 3.4.16.4), encoded by sequence_1_769937_771796.
- H2O + two linked disacharide pentapeptide and tripeptide murein units (uncrosslinked, middle of chain) <-> D-Alanine + two linked disacharide tetrapeptide and tripeptide murein units (uncrosslinked, middle of chain) in the cytosol. murein D,D-carboxypeptidase (murein5p3p) (periplasm) (EC 3.4.16.4), encoded by sequence_1_769937_771796.